Biotin metabolism in Homo sapiens
Subsystem of ecModel_batch (SysBioChalmers/EnzymeConstrained_humanModels), a genome-scale metabolic model of Homo sapiens. It holds 14 reactions and 3 genes.

- biocytin [nucleus] + H2O [nucleus] + 0.00072464 prot_P43251 [extracellular] => biotin [nucleus] + lysine [nucleus]. (No1), encoded by BTD.
- biocytin + H2O + 0.00072464 prot_P43251 => biotin + lysine in the extracellular. (No1), encoded by BTD.
- m00185c + lysine => apoC-lys + H+ + H2O in the cytosol. HMR_7669, no gene assigned.
- apoC-lys [cytosol] + biotinyl-5-AMP [cytosol] + 0.1634 prot_P50747 [extracellular] => AMP [cytosol] + apoC-lys [cytosol] + H+ [cytosol]. (No1), encoded by HLCS.
- apoC-lys + H2O => m00185c + biocytin in the cytosol. HMR_7671 (EC 3.4.-.-), no gene assigned.
- biocytin [cytosol] + H2O [cytosol] + 0.00072464 prot_P43251 [extracellular] => biotin [cytosol] + lysine [cytosol]. (No1), encoded by BTD.
- ATP [cytosol] + biotin [cytosol] + H+ [cytosol] + 6.1728e-10 prot_P50747 [extracellular] => biotinyl-5-AMP [cytosol] + PPi [cytosol]. (No1), encoded by HLCS.
- apoC-lys [cytosol] + ATP [cytosol] + HCO3- [cytosol] + 0.0017921 prot_O00763 [extracellular] => ADP [cytosol] + carboxybiotin-carboxyl-carrier [cytosol] + Pi [cytosol]. (No1), encoded by ACACB.
- acetyl-CoA [cytosol] + carboxybiotin-carboxyl-carrier [cytosol] + H+ [cytosol] + 2.354e-05 prot_O00763 [extracellular] => apoC-lys [cytosol] + malonyl-CoA [cytosol]. (No1), encoded by ACACB.
- lysine + m00185m => H+ + H2O + apoC-lys in the mitochondria. Apocarboxylase Formation, Mitochondrial, no gene assigned.
- apoC-lys [mitochondria] + biotinyl-5-AMP [mitochondria] + 0.1634 prot_P50747 [extracellular] => AMP [mitochondria] + H+ [mitochondria] + apoC-lys [mitochondria]. Holocarboxylase Synthestase (Biotin Protein Ligase), Mitochondrial (No1), encoded by HLCS.
- H2O + apoC-lys => m00185m + biocytin in the mitochondria. Proteolysis of ApoC-Lys-Biotin, Mitochondrial, no gene assigned.
- H2O [mitochondria] + biocytin [mitochondria] + 0.00072464 prot_P43251 [extracellular] => lysine [mitochondria] + biotin [mitochondria]. Biotinidase (Biotin), Mitochondrial (No1), encoded by BTD.
- ATP [mitochondria] + H+ [mitochondria] + biotin [mitochondria] + 6.1728e-10 prot_P50747 [extracellular] => PPi [mitochondria] + biotinyl-5-AMP [mitochondria]. Biotin-[Acetyl Coenzyme A-Carboxylase] Ligase, Mitochondrial (No1), encoded by HLCS.

Genes: BTD, HLCS, ACACB